AGORA2 Staphylococcus aureus M0571: Lysine metabolism
Organism: Staphylococcus aureus M0571
8 reactions and 8 genes.

reaction | equation | compartment | EC | gene rule | PMID
4-hydroxy-tetrahydrodipicolinate synthase | L-Aspartate 4-semialdehyde + Pyruvate ⇌ 4-hydroxy-tetrahydrodipicolinate + H2O + H+ | cytosol | - | 1158536.3.2418.peg | -
4-hydroxy-tetrahydrodipicolinate reductase | 4-hydroxy-tetrahydrodipicolinate + H+ + NADH ⇌ H2O + NAD+ + 2,3,4,5-Tetrahydrodipicolinate | cytosol | - | 1158536.3.2419.peg | -
L,L-diaminopimelate aminotransferase (irreversible) | L-glutamate + H2O + H+ + 2,3,4,5-Tetrahydrodipicolinate → LL-2,6-Diaminoheptanedioate + 2-Oxoglutarate | cytosol | - | 1158536.3.2420.peg | -
diaminopimelate epimerase | LL-2,6-Diaminoheptanedioate ⇌ meso-2,6-Diaminoheptanedioate | cytosol | 5.1.1.7 | UIK_RS16330 | -
diaminopimelate decarboxylase | meso-2,6-Diaminoheptanedioate + H+ → CO2 + L-lysine | cytosol | 4.1.1.20 | 1158536.3.27_21.peg | -
lysine decarboxylase | H+ + L-lysine → 1,5-Diaminopentane + CO2 | cytosol | 4.1.1.18 | UIK_RS11530 | -
Acetyl-L,L-diaminopimelate aminotransferase | 2-Oxoglutarate + N6-Acetyl-LL-2,6-diaminoheptanedioate ⇌ N Acetyl L 2 amino 6 oxopimelate + L-glutamate | cytosol | 2.6.1.- | 1158536.3.2421.peg | -
N-acetyl-L,L-diaminopimelate deacetylase irreversible | H2O + N6-Acetyl-LL-2,6-diaminoheptanedioate → LL-2,6-Diaminoheptanedioate + Acetate | cytosol | - | 1158536.3.2422_18.peg | -

Genes: 1158536.3.2420.peg, 1158536.3.2419.peg, 1158536.3.2418.peg, 1158536.3.2421.peg, 1158536.3.2422_18.peg, 1158536.3.27_21.peg, UIK_RS16330, UIK_RS11530